One subsystem of AGORA2 Clostridiaceae nov ERR2221345, a genome-scale metabolic model of Clostridiaceae nov ERR2221345, version 2.01: 9 reactions and 7 genes.

- apoprotein + CoA → acyl carrier protein + H+ + adenosine 3,5-bismonophosphate(4-) in the cytosol. acyl-carrier protein synthase (EC 2.7.8.7), encoded by ERR2221345.contigs.RAST.CDS.1001.
- 3-methyl-2-oxobutanoate + H2O + 5,10-Methylenetetrahydrofolate → 2-Dehydropantoate + 5,6,7,8-Tetrahydrofolate in the cytosol. 3-methyl-2-oxobutanoate hydroxymethyltransferase (EC 2.1.2.11), encoded by ERR2221345.contigs.RAST.CDS.1772.
- beta-alanine + ATP + (R)-Pantoate → AMP + H+ + (R)-Pantothenate + Diphosphate in the cytosol. pantothenate synthase (EC 6.3.2.1), encoded by ERR2221345.contigs.RAST.CDS.1771.
- ATP + (R)-Pantothenate → D-4-Phosphopantothenate + ADP + H+ in the cytosol. Pantothenate Kinase (EC 2.7.1.33), encoded by ERR2221345.contigs.RAST.CDS.123.
- D-4-Phosphopantothenate + ATP + L-cysteine → N-((R)-4-Phosphopantothenoyl)-L-cysteine + AMP + H+ + Diphosphate in the cytosol. Phosphopantothenate-Cysteine Ligase (EC 6.3.2.-, 6.3.2.5), encoded by ERR2221345.contigs.RAST.CDS.2368.
- N-((R)-4-Phosphopantothenoyl)-L-cysteine + H+ → CO2 + Pantetheine 4-phosphate in the cytosol. Phosphopantothenoylcysteine Decarboxylase (EC 4.1.1.36), encoded by ERR2221345.contigs.RAST.CDS.2368 and ERR2221345.contigs.RAST.CDS.2368.
- ATP + H+ + Pantetheine 4-phosphate → Dephospho-CoA + Diphosphate in the cytosol. Phosphopantetheine Adenylyltransferase (Ec 2.7.7.3), encoded by ERR2221345.contigs.RAST.CDS.2386.
- ATP + Dephospho-CoA → ADP + CoA + H+ in the cytosol. Dephospho Coenzyme A Kinase (EC 2.7.1.24), encoded by ERR2221345.contigs.RAST.CDS.3158.
- D-4-Phosphopantothenate + CTP + L-cysteine → N-((R)-4-Phosphopantothenoyl)-L-cysteine + CMP + H+ + Diphosphate in the cytosol. (R)-4-Phosphopantothenate:L-Cysteine Ligase Ec:6.3.2.5, encoded by ERR2221345.contigs.RAST.CDS.2368.

Subsystem: CoA synthesis